A KEGG organism pathway
Organism: Faecalibacterium prausnitzii L2-6 (Prokaryotes > Bacteria > Clostridia > Faecalibacterium)
The steps and any description are KEGG's general ones. This genome's genes are matched to them by orthology.

[Reaction sequence 1 (genes listed for only part of it)]
(1) Phosphoenolpyruvate + D-Erythrose 4-phosphate => 2-Dehydro-3-deoxy-D-arabino-heptonate 7-phosphate. Phosphoenolpyruvate + D-Erythrose 4-phosphate + H2O <=> 2-Dehydro-3-deoxy-D-arabino-heptonate 7-phosphate + Orthophosphate (R01826, EC 2.5.1.54). Catalysed by 3-deoxy-7-phosphoheptulonate synthase: FP2_01430, FP2_11890.
(2) 2-Dehydro-3-deoxy-D-arabino-heptonate 7-phosphate => 3-Dehydroquinate. 2-Dehydro-3-deoxy-D-arabino-heptonate 7-phosphate <=> 3-Dehydroquinate + Orthophosphate (R03083, EC 4.2.3.4). Catalysed by 3-dehydroquinate synthase: FP2_11930.
(3) 3-Dehydroquinate <=> 3-Dehydroshikimate. 3-Dehydroquinate <=> 3-Dehydroshikimate + H2O (R03084, EC 4.2.1.10). Catalysed by 3-dehydroquinate dehydratase I: FP2_31060; 3-dehydroquinate dehydratase II: FP2_11900.
(4) 3-Dehydroshikimate <=> Shikimate. Reaction R02413. No gene is listed for this step.
(5) Shikimate => Shikimate 3-phosphate. Reaction R02412. No gene is listed for this step.
(6) Shikimate 3-phosphate <=> 5-O-(1-Carboxyvinyl)-3-phosphoshikimate. Phosphoenolpyruvate + Shikimate 3-phosphate <=> Orthophosphate + 5-O-(1-Carboxyvinyl)-3-phosphoshikimate (R03460, EC 2.5.1.19). Catalysed by 3-phosphoshikimate 1-carboxyvinyltransferase: FP2_11880.
(7) 5-O-(1-Carboxyvinyl)-3-phosphoshikimate => Chorismate. 5-O-(1-Carboxyvinyl)-3-phosphoshikimate <=> Chorismate + Orthophosphate (R01714, EC 4.2.3.5). Catalysed by chorismate synthase: FP2_11920.

[Reaction sequence 2]
(1) Chorismate <=> Prephenate (R01715, EC 5.4.99.5). Catalysed by chorismate mutase / prephenate dehydratase: FP2_11940.
(2) Prephenate <=> 3-(4-Hydroxyphenyl)pyruvate. Prephenate + NAD+ <=> 3-(4-Hydroxyphenyl)pyruvate + CO2 + NADH + H+ (R01728, EC 1.3.1.12). Catalysed by prephenate dehydrogenase: FP2_11870.
(3) 3-(4-Hydroxyphenyl)pyruvate <=> L-Tyrosine. L-Tyrosine + 2-Oxoglutarate <=> 3-(4-Hydroxyphenyl)pyruvate + L-Glutamate (R00734, EC 2.6.1.1). Catalysed by aspartate aminotransferase: FP2_11280.

[Further reactions]
- Prephenate => Phenylpyruvate. Prephenate <=> Phenylpyruvate + H2O + CO2 (R01373, EC 4.2.1.51). Catalysed by chorismate mutase / prephenate dehydratase: FP2_11940.
- Phenylpyruvate <=> L-Phenylalanine. L-Phenylalanine + 2-Oxoglutarate <=> Phenylpyruvate + L-Glutamate (R00694, EC 2.6.1.1). Catalysed by aspartate aminotransferase: FP2_11280.
- L-Arogenate => L-Phenylalanine. L-Arogenate <=> L-Phenylalanine + H2O + CO2 (R00691, EC 4.2.1.51). Catalysed by chorismate mutase / prephenate dehydratase: FP2_11940.

This pathway is Phenylalanine, tyrosine and tryptophan biosynthesis - Faecalibacterium prausnitzii L2-6.
KEGG pathway fpr00400
Class: Metabolism > Amino acid metabolism
